iMiceBrain_APOE_annotated_FINAL (BaloniLab/iMiceBrain): Oxidative phosphorylation
Organism: Mus musculus
10 reactions and 102 genes.

1. Inorganic diphosphatase (PPA), EC 3.6.1.1
   Diphosphate + H2O -> H+ + 2 Orthophosphate  (cytoplasm)
   Genes: Ppa1 or Lhpp

2. Inorganic diphosphatase (PPAm), EC 3.6.1.1
   H2O + Diphosphate -> H+ + 2 Orthophosphate  (mitochondrion)
   Genes: Ppa2

3. Complex II reaction for respiratory chain (FADH2ETC)
   FADH2 + Ubiquinone-10 -> FAD + Ubiquinol-10  (mitochondrion)
   Genes: (Etfdh and Etfb and Etfa) or (Etfb and Etfa)

4. ATP synthase (four protons for one ATP) (ATPS4mi)
   Orthophosphate [mitochondrion] + ADP [mitochondrion] + 4 H+ [inner mitochondrial membrane] -> 3 H+ [mitochondrion] + H2O [mitochondrion] + ATP [mitochondrion]
   Genes: ((Atp5pb and Atp5mc1 and Atp5pf and Atp5me and Nsf and Atp5mg and Atp5mf and Atp5pd) or (Atp5pb and Atp5pf and Atp5me and Nsf and Atp5mc3 and Atp5mg and Atp5mf and Atp5pd) or (Atp5pb and Atp5pf and Atp5me and Nsf and Atp5mg and Atp5mf and Atp5mc2 and Atp5pd)) and Atp5f1a and Atp5f1b and Atp5f1c and Atp5f1d and Atp5f1e and Dmac2l and Atp5po

5. Glycerol 3 phosphate dehydrogenase  FAD   mitochondrial (G3PDm), EC 1.1.5.3, 1.1.99.5
   FAD + Glycerol 3-Phosphate -> FADH2 + Dihydroxyacetone Phosphate  (mitochondrion)

6. NADH2 u10mi (NADH2_u10mi)
   5 H+ [mitochondrion] + NADH [mitochondrion] + Ubiquinone-10 [mitochondrion] -> NAD+ [mitochondrion] + Ubiquinol-10 [mitochondrion] + 4 H+ [inner mitochondrial membrane]
   Genes: (Ndufb9 and Ndufs2 and Ndufs1 and Ndufa6 and Ndufa12 and Ndufb3 and (Ndufb4 or Ndufb4c or Ndufb4b) and Ndufs6 and Ndufc2 and Ndufa3 and Ndufa1 and Ndufs7 and Ndufs8 and Ndufb6 and Ndufc1 and Ndufa10 and Ndufs5 and Ndufb10 and mt-Nd3 and Tusc3 and Ndufs3 and mt-Nd6 and mt-Nd4l and Ndufb1 and Ndufa7 and Ndufv1 and Ndufa5 and mt-Nd4 and Coxfa4 and Ndufa13 and Ndufb8 and Ndufa9 and Ndufa11 and Ndufb5 and Ndufs4 and Ndufb7 and mt-Nd2 and Ndufa2 and Ndufa8 and Ndufb2 and mt-Nd1 and Ndufv3 and Ndufab1 and Ndufv2 and mt-Nd5) or (Ndufb9 and Ndufs2 and Ndufs1 and Ndufa12 and Ndufa6 and Ndufb3 and (Ndufb4 or Ndufb4c or Ndufb4b) and Ndufs6 and Ndufa3 and Ndufc2 and Ndufa1 and Ndufs7 and Ndufs8 and Tusc3 and Ndufc1 and Ndufv3 and Ndufa10 and Ndufs5 and Ndufb10 and mt-Nd3 and Ndufs3 and mt-Nd6 and Ndufb6 and mt-Nd4l and Ndufb1 and Ndufa7 and Ndufa5 and Ndufv1 and mt-Nd4 and Coxfa4 and Ndufa13 and Ndufb8 and Ndufa9 and Ndufa11 and Ndufb5 and Ndufs4 and mt-Nd2 and Ndufb7 and Ndufa2 and Ndufa8 and Ndufb2 and Ndufab1 and mt-Nd1 and mt-Nd5 and Ndufv2) or (Ndufb9 and Ndufs2 and Ndufs1 and Ndufa12 and Ndufa6 and Ndufb3 and (Ndufb4 or Ndufb4c or Ndufb4b) and Ndufs6 and Ndufc2 and Ndufa3 and Ndufs7 and Ndufa1 and Ndufs8 and Tusc3 and Ndufb6 and Ndufc1 and Ndufa10 and Ndufs5 and Ndufb10 and mt-Nd3 and Ndufs3 and mt-Nd6 and mt-Nd4l and Ndufb1 and Ndufa7 and Ndufa5 and Ndufv1 and mt-Nd4 and Coxfa4 and Ndufa13 and Ndufb8 and Ndufa9 and Ndufb5 and Ndufa11 and Ndufs4 and mt-Nd2 and Ndufb7 and Ndufa2 and Ndufa8 and Ndufb2 and Ndufv3 and Ndufab1 and mt-Nd1 and mt-Nd5 and Ndufv2) or (Ndufb9 and Ndufs2 and Ndufs1 and Ndufa6 and Ndufa12 and Ndufb3 and (Ndufb4 or Ndufb4c or Ndufb4b) and Ndufs6 and Ndufc2 and Ndufa3 and Ndufs7 and Ndufa1 and Ndufs8 and Ndufc1 and Ndufa10 and Ndufs5 and mt-Nd3 and Ndufb10 and Ndufs3 and Tusc3 and mt-Nd6 and Ndufb6 and mt-Nd4l and Ndufb1 and Ndufa7 and Ndufv1 and Ndufa5 and mt-Nd4 and Coxfa4 and Ndufa13 and Ndufb8 and Ndufa9 and Ndufb5 and Ndufa11 and Ndufs4 and Ndufb7 and mt-Nd2 and Ndufa2 and Ndufa8 and Ndufb2 and Ndufab1 and mt-Nd1 and Ndufv3 and Ndufv2 and mt-Nd5) or (Ndufb9 and Ndufs2 and Ndufs1 and Ndufa12 and Ndufa6 and Ndufb3 and (Ndufb4 or Ndufb4c or Ndufb4b) and Ndufs6 and Ndufa3 and Ndufc2 and Ndufa1 and Ndufs7 and Ndufs8 and Ndufc1 and Ndufv3 and Ndufa10 and Ndufs5 and Ndufb10 and mt-Nd3 and Ndufs3 and Tusc3 and mt-Nd6 and mt-Nd4l and Ndufb6 and Ndufb1 and Ndufa7 and Ndufv1 and Ndufa5 and mt-Nd4 and Coxfa4 and Ndufa13 and Ndufb8 and Ndufa9 and Ndufa11 and Ndufb5 and Ndufs4 and Ndufb7 and mt-Nd2 and Ndufa2 and Ndufa8 and Ndufb2 and Ndufab1 and mt-Nd1 and mt-Nd5 and Ndufv2) or (Ndufb9 and Ndufs2 and Ndufs1 and Ndufa12 and Ndufa6 and Ndufb3 and (Ndufb4 or Ndufb4c or Ndufb4b) and Ndufs6 and Ndufa3 and Ndufc2 and Ndufs7 and Ndufa1 and Ndufs8 and Ndufb6 and Ndufc1 and Ndufv3 and Ndufa10 and Ndufs5 and mt-Nd3 and Ndufb10 and Ndufs3 and Tusc3 and mt-Nd6 and mt-Nd4l and Ndufb1 and Ndufa7 and Ndufv1 and Ndufa5 and mt-Nd4 and Coxfa4 and Ndufa13 and Ndufb8 and Ndufa9 and Ndufa11 and Ndufb5 and Ndufs4 and Ndufb7 and mt-Nd2 and Ndufa2 and Ndufa8 and Ndufb2 and mt-Nd1 and Ndufab1 and Ndufv2 and mt-Nd5) or (Ndufb9 and Ndufs2 and Ndufs1 and Ndufa6 and Ndufa12 and Ndufb3 and (Ndufb4 or Ndufb4c or Ndufb4b) and Ndufs6 and Ndufc2 and Ndufa3 and Ndufa1 and Ndufs7 and Ndufs8 and Tusc3 and Ndufc1 and Ndufa10 and Ndufs5 and mt-Nd3 and Ndufb10 and Ndufs3 and mt-Nd6 and Ndufb6 and mt-Nd4l and Ndufb1 and Ndufa7 and Ndufv1 and Ndufa5 and mt-Nd4 and Coxfa4 and Ndufa13 and Ndufb8 and Ndufa9 and Ndufb5 and Ndufa11 and Ndufs4 and Ndufb7 and mt-Nd2 and Ndufa2 and Ndufa8 and Ndufb2 and mt-Nd1 and Ndufv3 and Ndufab1 and mt-Nd5 and Ndufv2) or (Ndufb9 and Ndufs2 and Ndufs1 and Ndufa6 and Ndufa12 and Ndufb3 and (Ndufb4 or Ndufb4c or Ndufb4b) and Ndufs6 and Ndufc2 and Ndufa3 and Ndufs7 and Ndufa1 and Ndufs8 and Tusc3 and Ndufb6 and Ndufc1 and Ndufv3 and Ndufa10 and Ndufs5 and mt-Nd3 and Ndufb10 and Ndufs3 and mt-Nd6 and mt-Nd4l and Ndufb1 and Ndufa7 and Ndufa5 and Ndufv1 and mt-Nd4 and Coxfa4 and Ndufa13 and Ndufb8 and Ndufa9 and Ndufb5 and Ndufa11 and Ndufs4 and Ndufb7 and mt-Nd2 and Ndufa2 and Ndufa8 and Ndufb2 and Ndufab1 and mt-Nd1 and mt-Nd5 and Ndufv2 and Ndufb11)

7. Sn-Glycerol-3-Phosphate: (Acceptor) 2-Oxidoreductase (r0205)
   Ubiquinone-10 [mitochondrion] + Glycerol 3-Phosphate [cytoplasm] -> Ubiquinol-10 [mitochondrion] + Dihydroxyacetone Phosphate [cytoplasm]
   Genes: Gpd2

8. CYOR u10mi (CYOR_u10mi)
   2 H+ [mitochondrion] + Ubiquinol-10 [mitochondrion] + 2 Ferricytochrome C [mitochondrion] -> Ubiquinone-10 [mitochondrion] + 4 H+ [inner mitochondrial membrane] + 2 Ferrocytochrome C [mitochondrion]
   Genes: (Uqcrc1 and Uqcrh and mt-Cytb and Uqcr10 and Uqcr11 and Uqcrc2 and Uqcrfs1 and Cyc1 and Uqcrq and Uqcrb) or (Uqcrc1 and Uqcrh and mt-Cytb and Uqcr10 and Uqcr11 and Uqcrc2 and Cyc1 and Uqcrfs1 and Uqcrq and Uqcrb)

9. CYOOm2i
   8 H+ [mitochondrion] + Oxygen [mitochondrion] + 4 Ferrocytochrome C [mitochondrion] -> 2 H2O [mitochondrion] + 4 H+ [inner mitochondrial membrane] + 4 Ferricytochrome C [mitochondrion]
   Genes: (Uqcrc1 and Uqcrh and mt-Cytb and Uqcr11 and Uqcr10 and Uqcrc2 and Cyc1 and Uqcrfs1 and Uqcrq and Uqcrb and Cox6a1 and Cox7a2 and Cox6b1 and Cox7c and Cox4i1 and Cox7b and Cox5b and Cox6a2 and Cox6c and Cox7b2 and Cox8a and Cox5a and Cox8c) or (Uqcrc1 and Uqcrh and Uqcr10 and Uqcr11 and mt-Cytb and Uqcrc2 and Uqcrfs1 and Cyc1 and Uqcrq and Uqcrb and Cox6a1 and Cox7a2 and Cox6b1 and Cox7c and Cox4i1 and Cox7b and Cox5b and Cox6a2 and Cox6c and Cox7b2 and Cox8a and Cox5a and Cox8c)

10. CYOOm3i
   7.92 H+ [mitochondrion] + Oxygen [mitochondrion] + 4 Ferrocytochrome C [mitochondrion] -> 1.96 H2O [mitochondrion] + 4 H+ [inner mitochondrial membrane] + 0.02 Superoxide [mitochondrion] + 4 Ferricytochrome C [mitochondrion]
   Genes: Cox8a and Cox7a2 and Cox5b and Cox4i1 and Cox8c and Cox7a2l and Cox7c and mt-Co1 and Cox7b and Cox6a2 and Cox6c and mt-Co2 and Cox5a and Cox6b2 and mt-Co3 and Cox7b2 and Cox7a1 and Cox6b1 and Cox4i2 and Cox6a1